Cofactor and Prosthetic Group Metabolism in an organism or community that the file does not name
Subsystem of SRR9274745.asm1 (Gibbons-Lab/2021_microbiome_course_data), a genome-scale metabolic model of an organism or community that the file does not name. It holds 16 reactions and 15 genes.
The model file names no subsystems; reactions are grouped by the subsystem or pathway that their identifiers have in BiGG, VMH, KEGG or MetaCyc, so a group may be only a fragment of its pathway.

1. 4-(cytidine 5'-diphospho)-2-C-methyl-D-erythritol kinase
   4-(cytidine 5'-diphospho)-2-C-methyl-D-erythritol + ATP => 2-phospho-4-(cytidine 5'-diphospho)-2-C-methyl-D-erythritol + ADP + H+  (cytosol)
   Genes: k141_38_14

2. Dephospho-CoA kinase
   ATP + Dephospho-CoA => ADP + CoA + H+  (cytosol)
   Genes: k141_41_21

3. ATP:GTP 3'-diphosphotransferase, EC 2.7.6.5
   ATP + GTP => AMP + Guanosine 3'-diphosphate 5'-triphosphate + H+  (cytosol)
   Genes: k141_12_20 or k141_12_54
   Rhea 22088, 22089; KEGG R00429; MetaNetX MNXR100457

4. Hydroxymethylpyrimidine kinase (ATP)
   4-Amino-5-hydroxymethyl-2-methylpyrimidine + ATP => 4-Amino-2-methyl-5-phosphomethylpyrimidine + ADP + H+  (cytosol)
   Genes: k141_7_18

5. Lipoate-ATP adenylate transferase
   ATP + H+ + Lipoate => Lipoyl-AMP + Diphosphate  (cytosol)
   Genes: k141_32_49

6. NAD kinase
   ATP + NAD+ => ADP + NADP+ + H+  (cytosol)
   Genes: k141_66_49

7. Pyridoxal kinase
   ATP + Pyridoxal => ADP + Pyridoxal 5'-phosphate + H+  (cytosol)
   Genes: k141_7_18

8. Riboflavin kinase
   ATP + Riboflavin C17H20N4O6 => ADP + FMN C17H19N4O9P + H+  (cytosol)
   Genes: k141_18_63

9. FMN adenylyltransferase
   ATP + FMN C17H19N4O9P + H+ => FAD + Diphosphate  (cytosol)
   Genes: k141_18_63

10. Staphyloferrin A Mediated Iron Acquisition
   Fe2+ + Staphyloferrin A <=> Iron bound extracellular staphyloferrin A  (extracellular space)
   Genes: k141_41_26

11. Staphyloferrin B Mediated Iron Acquisition
   Fe2+ + Staphyloferrin B <=> Iron bound extracellular staphyloferrin B  (extracellular space)
   Genes: k141_41_26

12. Hydrogen peroxide reductase (thioredoxin), EC 1.11.1.15, 1.11.1.16
   Hydrogen peroxide + Reduced thioredoxin => 2 H2O + Oxidized thioredoxin  (cytosol)
   Genes: k141_32_57 or k141_55_10 or k141_67_34 or (k141_32_57 and k141_67_34)
   MetaNetX MNXR104815

13. Thiazole phosphate synthesis
   ATP + L-Cysteine + 1-deoxy-D-xylulose 5-phosphate + L-Tyrosine => 4-Hydroxy-benzyl alcohol + 4-Methyl-5-(2-phosphoethyl)-thiazole + L-Alanine + AMP + CO2 + H2O + Diphosphate + H+  (cytosol)
   Genes: k141_41_71

14. Glycine-cleavage complex
   GcvH N6-(lipoyl)lysine + Glycine + H+ => CO2 + S-Aminomethyldihydrolipoylprotein (gcvH)  (cytosol)
   Genes: k141_32_53

15. Glycine cleavage complex
   S-Aminomethyldihydrolipoylprotein (gcvH) + 5,6,7,8-Tetrahydrofolate => Dihydrolipolprotein (gcvH) + 5,10-Methylenetetrahydrofolate + Ammonium  (cytosol)
   Genes: k141_32_53

16. Glycine-cleavage complex
   Dihydrolipolprotein (gcvH) + NAD+ <=> GcvH N6-(lipoyl)lysine + H+ + NADH  (cytosol)
   Genes: k141_32_53 and k141_66_81